One subsystem of Path2Models BMID000000140761, a genome-scale metabolic model of Prochlorococcus marinus (strain MIT 9303): 13 reactions and 14 genes.
The model assigns no subsystems; reactions are grouped by the KEGG pathway of their KEGG reaction, so a group may be only a fragment of its pathway. Arrows are two-way because the pipeline did not curate directions.

reaction | equation | compartment | EC | gene rule | PMID
6-phospho-D-gluconate:NADP+ 2-oxidoreductase (decarboxylating) | CO(2) + D-ribulose 5-phosphate(2-) + NADPH <=> 6-phosphonatooxy-D-gluconate + NADP(+) | intracellular | 1.1.1.-, 1.1.1.44 | P9303_16871 | -
D-glucose-6-phosphate:NADP+ 1-oxidoreductase | H(+) + 6-O-phosphono-D-glucono-1,5-lactone + NADPH <=> NADP(+) + beta-D-glucose 6-phosphate(2-) | intracellular | 1.1.1.49 | P9303_09401 | -
Isocitrate:NADP+ oxidoreductase (decarboxylating) | CO(2) + 2-oxoglutarate + NADPH <=> NADP(+) + isocitrate(3-) | intracellular | 1.1.1.42 | P9303_25761 | -
glutathione:NADP+ oxidoreductase | H(+) + glutathione disulfide(2-) + NADPH <=> NADP(+) + 2 glutathione | intracellular | 1.6.4.2, 1.8.1.7 | P9303_18091 | -
glutathione:hydrogen-peroxide oxidoreductase | hydrogen peroxide + 2 glutathione <=> glutathione disulfide(2-) + 2 H2O | intracellular | 1.11.1.9 | P9303_01621 | -
gamma-L-glutamyl-L-cysteine:glycine ligase (ADP-forming) | H(+) + glutathione + ADP + phosphate <=> glycine + ATP + L-gamma-glutamyl-L-cysteinate(1-) | intracellular | 6.3.2.3 | P9303_27361 | -
R04951 | H2O + R-S-Cysteinylglycine <=> S-alkyl-L-cysteine + glycine | intracellular | 3.4.11.1, 3.4.11.2, 3.4.11.23, 3.4.13.- | P9303_10001 or P9303_05571 | -
L-cysteinylglycine dipeptidase | H2O + L-cysteinylglycine <=> glycine + L-cysteine zwitterion | intracellular | 3.4.11.1, 3.4.11.2, 3.4.11.23, 3.4.13.-, 3.4.13.18, 3.4.13.3 | P9303_10001 or P9303_05571 | -
RX:glutathione R-transferase | hexyl group + R-S-Glutathione <=> glutathione + RX | intracellular | 2.5.1.18 | P9303_10551 or P9303_18071 or P9303_26121 or P9303_27941 | -
S-adenosylmethioninamine:spermidine 3-aminopropyltransferase | H(+) + 5'-S-methyl-5'-thioadenosine + spermine(4+) <=> spermidine(3+) + S-adenosylmethioninaminium | intracellular | 2.5.1.16, 2.5.1.22 | P9303_29501 | -
S-adenosylmethioninamine:putrescine 3-aminopropyltransferase | H(+) + spermidine(3+) + 5'-S-methyl-5'-thioadenosine <=> putrescine + S-adenosylmethioninaminium | intracellular | 2.5.1.16 | P9303_29501 | -
S-adenosylmethioninamine:cadaverine 3-aminopropyltransferase | H(+) + 5'-S-methyl-5'-thioadenosine + aminopropylcadaverine <=> S-adenosylmethioninaminium + cadaverine | intracellular | 2.5.1.16 | P9303_29501 | -
5-oxo-L-proline amidohydrolase (ATP-hydrolysing) | 2 H2O + ATP + 5-oxo-L-prolinate <=> H(+) + ADP + L-glutamate + phosphate | intracellular | 3.5.2.9 | P9303_20111 | -

Genes: P9303_16871, P9303_09401, P9303_29501, P9303_10001, P9303_05571, P9303_01621, P9303_25761, P9303_27361, P9303_20111, P9303_10551, P9303_18071, P9303_26121, P9303_27941, P9303_18091

Subsystem: Glutathione metabolism